# Cardiolipin Biosynthesis CL(18:2(9Z,12Z)/18:2(9Z,12Z)/14:0/20:4(5Z,8Z,11Z,14Z)) (SMP0295417, PW301060)

Organism: Mus musculus
Category: Metabolite Pathway / Metabolic
Propagated by homology from PW219305

## Reactions among these elements
1. Dihydroxyacetone phosphate + NADH => Glycerol 3-phosphate + NAD; catalysed by Glycerol-3-phosphate dehydrogenase [NAD(+)], cytoplasmic (Gpd1)
2. Linoleoyl-CoA + Glycerol 3-phosphate => Coenzyme A + LysoPA(18:2(9Z,12Z)/0:0); catalysed by Glycerol-3-phosphate acyltransferase (Gpam), glycerol-3-phosphate acyltransferase
3. LysoPA(18:2(9Z,12Z)/0:0) + Linoleoyl-CoA => PA(18:2(9Z,12Z)/18:2(9Z,12Z)) + Coenzyme A; catalysed by 1-Acyl-sn-glycerol-3-phosphate acyltransferase epsilon (Agpat5)
4. Cytidine triphosphate + PA(18:2(9Z,12Z)/18:2(9Z,12Z)) => Pyrophosphate + CDP-DG(18:2(9Z,12Z)/18:2(9Z,12Z)); catalysed by Phosphatidate cytidylyltransferase 2 (Cds2)
5. CDP-DG(18:2(9Z,12Z)/18:2(9Z,12Z)) + Glycerol 3-phosphate => PGP(18:2(9Z,12Z)/18:2(9Z,12Z)) + Cytidine monophosphate; catalysed by CDP-diacylglycerol--glycerol-3-phosphate 3-phosphatidyltransferase, mitochondrial (Pgs1)

## Proteins
Glycerol-3-phosphate dehydrogenase [NAD(+)], cytoplasmic (Gpd1, P13707); Glycerol-3-phosphate dehydrogenase [NAD(+)], cytoplasmic (Gpd1, Q5DTS5); 1-Acyl-sn-glycerol-3-phosphate acyltransferase epsilon (Agpat5, Q9D1E8); 1-acyl-sn-glycerol-3-phosphate acyltransferase epsilon (Agpat5, Q8CGN6); Phosphatidate cytidylyltransferase 2 (Cds2, Q99L43); Phosphatidate cytidylyltransferase 2 (Cds2, Q6NSU1); CDP-diacylglycerol--glycerol-3-phosphate 3-phosphatidyltransferase, mitochondrial (Pgs1, Q8BHF7); CDP-diacylglycerol--glycerol-3-phosphate 3-phosphatidyltransferase, mitochondrial (Pgs1, Q8R4R7); Phosphatidylglycerophosphatase and protein-tyrosine phosphatase 1 (Ptpmt1, Q66GT5); Phosphatidylglycerophosphatase and protein-tyrosine phosphatase 1 (Ptpmt1, Q9D622); Glycerol-3-phosphate acyltransferase; Cardiolipin synthase

## Genes in the diagram
Gpam, Crls1

## Metabolites
CDP-DG(14:0/20:4(5Z,8Z,11Z,14Z)); CDP-DG(18:2(9Z,12Z)/18:2(9Z,12Z)); Coenzyme A; Cytidine monophosphate; Cytidine triphosphate; Dihydroxyacetone phosphate; Glycerol 3-phosphate; Hydrogen Ion; Linoleoyl-CoA; LysoPA(18:2(9Z,12Z)/0:0); NAD; NADH; PA(18:2(9Z,12Z)/18:2(9Z,12Z)); PG(16:0/16:0); PGP(18:2(9Z,12Z)/18:2(9Z,12Z)); Phosphate; Pyrophosphate; Water

## Description
Cardiolipin (CL) is an important component of the inner mitochondrial membrane where it constitutes about 20% of the total lipid composition. It is essential for the optimal function of numerous enzymes that are involved in mitochondrial energy metabolism (Wikipedia). Cardiolipin biosynthesis occurs mainly in the mitochondria, but there also exists an alternative synthesis route for CDP-diacylglycerol that takes place in the endoplasmic reticulum. This second route may supplement this pathway. All membrane-localized enzymes are coloured dark green in the image. First, dihydroxyacetone phosphate (or glycerone phosphate) from glycolysis is used by the cytosolic enzyme glycerol-3-phosphate dehydrogenase [NAD(+)] to synthesize sn-glycerol 3-phosphate. Second, the mitochondrial outer membrane enzyme glycerol-3-phosphate acyltransferase esterifies an acyl-group to the sn-1 position of sn-glycerol 3-phosphate to form 1-acyl-sn-glycerol 3-phosphate (lysophosphatidic acid or LPA). Third, the enzyme 1-acyl-sn-glycerol-3-phosphate acyltransferase converts LPA into phosphatidic acid (PA or 1,2-diacyl-sn-glycerol 3-phosphate) by esterifying an acyl-group to the sn-2 position of the glycerol backbone. PA is then transferred to the inner mitochondrial membrane to continue cardiolipin synthesis. Fourth, magnesium-dependent phosphatidate cytidylyltransferase catalyzes the conversion of PA into CDP-diacylglycerol. Fifth, CDP-diacylglycerol--glycerol-3-phosphate 3-phosphatidyltransferase synthesizes phosphatidylglycerophosphate (PGP). Sixth, phosphatidylglycerophosphatase and protein-tyrosine phosphatase dephosphorylates PGP to form phosphatidylglycerol (PG). Last, cardiolipin synthase catalyzes the synthesis of cardiolipin by transferring a phosphatidyl group from a second CDP-diacylglycerol to PG. It requires a divalent metal cation cofactor.

## References
PMID 3027100, PMID 3755721, PMID 3015943, PMID 1721057, PMID 16682971, PMID 16141072